Fluorobenzoate degradation - Yersinia pestis Pestoides F (biovar Antiqua)
KEGG pathway ypp00364
Organism: Yersinia pestis Pestoides F (biovar Antiqua) (Prokaryotes > Bacteria > Enterobacteria > Yersinia)
Genes are placed on KEGG's reference pathway by orthology. The organism may not use every step.
Class: Metabolism > Xenobiotics biodegradation and metabolism

Reactions:
  5-Fluoromuconolactone => 2-Maleylacetate. 5-Fluoromuconolactone + H2O <=> 2-Maleylacetate + Hydrofluoric acid (R08120, EC 3.1.1.45). Catalysed by carboxymethylenebutenolidase: YPDSF_3404.
  4-Fluoromuconolactone => 2-Maleylacetate. 4-Fluoromuconolactone + H2O <=> 2-Maleylacetate + Hydrofluoric acid (R08121, EC 3.1.1.45). Catalysed by carboxymethylenebutenolidase: YPDSF_3404.
